One subsystem of 1304.0 (lanl/friendlyNets), a genome-scale metabolic model of Streptococcus salivarius: 4 reactions and 4 genes.
The model file names no subsystems; reactions are grouped by the subsystem or pathway that their identifiers have in BiGG, VMH, KEGG or MetaCyc, so a group may be only a fragment of its pathway.

reaction | equation | compartment | EC | gene rule | PMID
L-cysteinylglycine dipeptidase | Cys-Gly + H2O <=> Glycine + L-Cysteine | cytosol | 3.4.11.1, 3.4.11.2, 3.4.11.23 | WP_022496297.1 or WP_002884335.1 | -
gamma-L-Glutamyl-L-cysteine:glycine ligase (ADP-forming) | ATP + Glycine + gamma-Glutamylcysteine => ADP + Phosphate + GSH + H+ | cytosol | 6.3.2.3 | WP_038676473.1 | -
glutathione:NADP+ oxidoreductase | NADP + 2 GSH <=> Oxidized glutathione + NADPH + H+ | cytosol | 1.6.4.2, 1.8.1.7 | WP_038675361.1 | -
L-Glutamate:L-cysteine gamma-ligase (ADP-forming) | L-Glutamate + L-Cysteine + ATP => ADP + Phosphate + H+ + gamma-Glutamylcysteine | cytosol | 6.3.2.2 | WP_038676473.1 | -

Subsystem: Glutathione metabolism